Path2Models BMID000000142154: Purine metabolism
Organism: Chlamydia trachomatis L2b/Canada1
48 reactions and 38 genes.
The model assigns no subsystems; reactions are grouped by the KEGG pathway of their KEGG reaction, so a group may be only a fragment of its pathway. Arrows are two-way because the pipeline did not curate directions.

reaction | equation | compartment | EC | gene rule | PMID
ATP:pyruvate 2-O-phosphotransferase | pyruvate + ATP <-> H(+) + ADP + phosphoenolpyruvate | intracellular | 2.7.1.40 | L2BCAN1_00344 or L2BCAN1_00526 or MetaCyc_GJU4_351_MONOMER | -
GTP:pyruvate 2-O-phosphotransferase | H(+) + pyruvate + GTP <-> H(+) + GDP(2-) + phosphoenolpyruvate | intracellular | 2.7.1.40 | L2BCAN1_00344 or L2BCAN1_00526 | -
2'-Deoxyguanosine 5'-diphosphate:oxidized-thioredoxin 2'-oxidoreductase | thioredoxin + GDP(2-) <-> thioredoxin disulfide + H2O + dGDP | intracellular | 1.17.4.1 | L2BCAN1_00882 or L2BCAN1_00883 or MetaCyc_GJU4_880_MONOMER or MetaCyc_GJU4_881_MONOMER | -
ATP:dGMP phosphotransferase | dGDP + ADP <-> ATP + dGMP(2-) | intracellular | 2.7.4.12, 2.7.4.8 | L2BCAN1_00032 | -
2'-Deoxyguanosine 5'-monophosphate phosphohydrolase | H2O + dGMP(2-) <-> 2'-deoxyguanosine + phosphate | intracellular | 3.1.3.2, 3.1.3.31, 3.1.3.5, 3.1.3.6, 3.6.1.11 | L2BCAN1_00223 | -
ATP:deoxyguanosine 5'-phosphotransferase | H(+) + dGMP(2-) + ADP <-> ATP + 2'-deoxyguanosine | intracellular | 2.7.1.113, 2.7.1.74 | L2BCAN1_00223 | -
2'-Deoxyguanosine 5'-triphosphate diphosphohydrolase | H2O + dGTP(3-) <-> H(+) + diphosphate(3-) + dGMP(2-) | intracellular | 3.5.4.25, 3.6.1.-, 3.6.1.19, 3.6.1.23, 3.6.1.55, 3.6.1.56 | L2BCAN1_00636 | -
ATP:polynucleotide adenylyltransferase | ATP + A 3'-phosphopolynucleotide <-> diphosphate(3-) + A 3'-phosphopolynucleotide | intracellular | 2.7.7.19, 2.7.7.48, 2.7.7.6 | L2BCAN1_00321 or L2BCAN1_00322 or L2BCAN1_00534 | -
polyribonucleotide:phosphate adenylyltransferase | A 3'-phosphopolynucleotide + phosphate <-> A 3'-phosphopolynucleotide + ADP | intracellular | 2.7.7.8 | L2BCAN1_00899 | -
polyribonucleotide:phosphate guanylyltransferase | A 3'-phosphopolynucleotide + phosphate <-> GDP(2-) + A 3'-phosphopolynucleotide | intracellular | 2.7.7.8 | L2BCAN1_00899 | -
GTP:RNA guanylyltransferase (DNA-directed) | A 3'-phosphopolynucleotide + GTP <-> diphosphate(3-) + A 3'-phosphopolynucleotide | intracellular | 2.7.7.48, 2.7.7.6 | L2BCAN1_00321 or L2BCAN1_00322 or L2BCAN1_00534 | -
Deoxyadenosine 5'-triphosphate:DNA deoxynucleotidyltransferase (DNA-directed) | diphosphate(3-) + DNA <-> dATP + DNA | intracellular | 2.7.7.7 | L2BCAN1_00049 or L2BCAN1_00079 or L2BCAN1_00189 or L2BCAN1_00268 or L2BCAN1_00346 or L2BCAN1_00518 or L2BCAN1_00563 or L2BCAN1_00573 | -
ATP:dADP phosphotransferase | ATP + dADP <-> dATP + ADP | intracellular | 2.7.4.6 | L2BCAN1_00526 or L2BCAN1_00344 or MetaCyc_GJU4_531_MONOMER | -
dATP:pyruvate 2-O-phosphotransferase | pyruvate + dATP <-> H(+) + dADP + phosphoenolpyruvate | intracellular | 2.7.1.40 | L2BCAN1_00344 or L2BCAN1_00526 | -
2'-Deoxyadenosine 5'-diphosphate:oxidized-thioredoxin 2'-oxidoreductase | thioredoxin + ADP <-> thioredoxin disulfide + H2O + dADP | intracellular | 1.17.4.1 | L2BCAN1_00882 or L2BCAN1_00883 or MetaCyc_GJU4_880_MONOMER or MetaCyc_GJU4_881_MONOMER | -
ATP:dAMP phosphotransferase | dADP + ADP <-> ATP + dAMP | intracellular | 2.7.4.11, 2.7.4.3 | L2BCAN1_00131 | -
2'-Deoxyadenosine 5'-monophosphate phosphohydrolase | H2O + dAMP <-> 2'-deoxyadenosine + phosphate | intracellular | 3.1.3.5 | L2BCAN1_00223 | -
ATP:deoxyadenosine 5'-phosphotransferase | H(+) + dAMP + ADP <-> ATP + 2'-deoxyadenosine | intracellular | 2.7.1.74, 2.7.1.76 | L2BCAN1_00223 | -
dGTP:pyruvate 2-O-phosphotransferase | pyruvate + dGTP(3-) <-> H(+) + dGDP + phosphoenolpyruvate | intracellular | 2.7.1.40 | L2BCAN1_00344 or L2BCAN1_00526 | -
ATP:dGDP phosphotransferase | H(+) + ATP + dGDP <-> dGTP(3-) + ADP | intracellular | 2.7.4.6 | L2BCAN1_00526 or L2BCAN1_00344 or MetaCyc_GJU4_531_MONOMER | -
Deoxyguanosine 5'-triphosphate:DNA deoxynucleotidyltransferase (DNA-directed) | diphosphate(3-) + DNA <-> dGTP(3-) + DNA | intracellular | 2.7.7.7 | L2BCAN1_00049 or L2BCAN1_00079 or L2BCAN1_00189 or L2BCAN1_00268 or L2BCAN1_00346 or L2BCAN1_00518 or L2BCAN1_00563 or L2BCAN1_00573 | -
Inosine 5'-triphosphate pyrophosphohydrolase | H2O + ITP(3-) <-> H(+) + diphosphate(3-) + IMP(2-) | intracellular | 3.6.1.-, 3.6.1.19, 3.6.1.8 | L2BCAN1_00636 | -
Inosine 5'-monophosphate phosphohydrolase | inosine + phosphate <-> IMP(2-) + H2O | intracellular | 3.1.3.1, 3.1.3.31, 3.1.3.5 | L2BCAN1_00223 or MetaCyc_GJU4_229_MONOMER | -
IMP:NAD+ oxidoreductase | H(+) + NADH(2-) + 5'-xanthylate(2-) <-> IMP(2-) + H2O + NAD(+) | intracellular | 1.1.1.205 | - | -
IMP:L-aspartate ligase (GDP-forming) | H(+) + IMP(2-) + L-aspartate(1-) + GTP <-> 2 H(+) + GDP(2-) + N(6)-(1,2-dicarboxylatoethyl)-AMP(4-) + phosphate | intracellular | 6.3.4.4 | - | -
N6-(1,2-dicarboxyethyl)AMP AMP-lyase (fumarate-forming) | AMP + fumarate(2-) <-> N(6)-(1,2-dicarboxylatoethyl)-AMP(4-) | intracellular | 4.3.2.2 | - | -
ATP:GMP phosphotransferase | H(+) + GMP(3-) + ATP <-> GDP(2-) + ADP | intracellular | 2.7.4.8 | L2BCAN1_00032 or MetaCyc_GJU4_31_MONOMER | -
ATP:GDP phosphotransferase | H(+) + GTP + ADP <-> ATP + GDP(2-) | intracellular | 2.7.4.6, 2.7.4.8 | L2BCAN1_00526 or L2BCAN1_00344 or MetaCyc_GJU4_531_MONOMER | -
GTP diphosphohydrolase (diphosphate-forming) | H2O + GTP <-> H(+) + diphosphate(3-) + GMP(3-) | intracellular | 3.5.4.25, 3.6.1.19, 3.6.1.55, 3.6.1.8, 3.6.1.9 | L2BCAN1_00636 | -
Guanosine 5'-monophosphate phosphohydrolase | guanosine + phosphate <-> GMP(3-) + H2O | intracellular | 3.1.3.1, 3.1.3.2, 3.1.3.25, 3.1.3.31, 3.1.3.5, 3.1.3.6, 3.6.1.11 | L2BCAN1_00223 or MetaCyc_GJU4_229_MONOMER | -
GMP:diphosphate 5-phospho-alpha-D-ribosyltransferase | guanine + 5-phosphoribosyl diphosphate <-> diphosphate(3-) + GMP(3-) | intracellular | 2.4.2.22, 2.4.2.7, 2.4.2.8 | - | -
Xanthosine-5'-phosphate:L-glutamine amido-ligase (AMP-forming) | H2O + 5'-xanthylate(2-) + ATP + L-glutamine zwitterion <-> 2 H(+) + diphosphate(3-) + GMP(3-) + AMP + L-glutamate | intracellular | 6.3.4.1, 6.3.5.2 | - | -
Xanthosine-5'-phosphate:ammonia ligase (AMP-forming) | 2 H(+) + diphosphate(3-) + GMP(3-) + AMP <-> NH4(+) + 5'-xanthylate(2-) + ATP | intracellular | 6.3.4.1, 6.3.5.2 | - | -
Xanthosine 5'-phosphate phosphohydrolase | H2O + 5'-xanthylate(2-) <-> xanthosine + phosphate | intracellular | 3.1.3.5 | L2BCAN1_00223 or MetaCyc_GJU4_229_MONOMER | -
XTP pyrophosphohydrolase | H(+) + diphosphate(3-) + 5'-xanthylate(2-) <-> XTP(3-) + H2O | intracellular | 3.6.1.-, 3.6.1.19 | L2BCAN1_00636 | -
2'-Deoxyinosine-5'-triphosphate pyrophosphohydrolase | dITP + H2O <-> H(+) + diphosphate(3-) + dIMP | intracellular | 3.6.1.-, 3.6.1.19 | L2BCAN1_00636 | -
AMP:diphosphate phospho-D-ribosyltransferase | adenine + 5-phosphoribosyl diphosphate <-> diphosphate(3-) + AMP | intracellular | 2.4.2.7, 2.4.2.8 | - | -
ATP:ADP phosphatransferase | ATP + ADP <-> ATP + ADP | intracellular | 2.4.2.12, 2.7.4.6, 3.6.4.10 | L2BCAN1_00526 or L2BCAN1_00344 | -
ATP:AMP phosphotransferase | AMP + ATP <-> 2 ADP | intracellular | 2.7.4.3 | L2BCAN1_00131 or MetaCyc_GJU4_132_MONOMER | -
ATP:IDP phosphotransferase | H(+) + ATP + IDP <-> ITP(3-) + ADP | intracellular | 2.7.4.6 | L2BCAN1_00526 | -
ATP:dIDP phosphotransferase | dIDP + ATP <-> dITP + ADP | intracellular | 2.7.4.6 | L2BCAN1_00526 | -
ATP phosphohydrolase | H2O + ATP <-> H(+) + ADP + phosphate | intracellular | 3.6.3.6 | L2BCAN1_00310 or L2BCAN1_00311 or L2BCAN1_00312 or L2BCAN1_00313 or L2BCAN1_00314 or L2BCAN1_00317 or MetaCyc_GJU4_935_MONOMER or MetaCyc_GJU4_641_MONOMER | -
ATP:adenylylsulfate 3'-phosphotransferase | H(+) + 3'-phosphoadenosine-5'-phosphosulfate + ADP <-> adenosine 5'-phosphosulfate + ATP | intracellular | 2.7.1.25 | L2BCAN1_00824 | -
ATP:adenosine 5'-phosphotransferase | H(+) + AMP + ADP <-> adenosine + ATP | intracellular | 2.7.1.20, 2.7.1.74 | L2BCAN1_00223 | -
Adenosine 5'-monophosphate phosphohydrolase | adenosine + phosphate <-> AMP + H2O | intracellular | 3.1.3.1, 3.1.3.2, 3.1.3.31, 3.1.3.5, 3.1.3.6, 3.6.1.11, 3.6.1.5, 3.6.1.9 | L2BCAN1_00223 or MetaCyc_GJU4_229_MONOMER | -
Adenosine:phosphate alpha-D-ribosyltransferase | adenosine + phosphate <-> adenine + alpha-D-ribose 1-phosphate(2-) | intracellular | 2.4.2.1, 2.4.2.28 | - | -
AMP phosphoribohydrolase | adenine + D-ribose 5-phosphate <-> AMP + H2O | intracellular | 3.2.2.4 | L2BCAN1_00800 or MetaCyc_GJU4_799_MONOMER | -
guanosine:phosphate alpha-D-ribosyltransferase | guanine + alpha-D-ribose 1-phosphate(2-) <-> guanosine + phosphate | intracellular | 2.4.2.1, 2.4.2.15 | - | -

Genes: L2BCAN1_00344, L2BCAN1_00526, MetaCyc_GJU4_351_MONOMER, L2BCAN1_00882, L2BCAN1_00883, MetaCyc_GJU4_880_MONOMER, MetaCyc_GJU4_881_MONOMER, L2BCAN1_00899, L2BCAN1_00321, L2BCAN1_00322, L2BCAN1_00534, L2BCAN1_00049, L2BCAN1_00079, L2BCAN1_00189, L2BCAN1_00268, L2BCAN1_00346, L2BCAN1_00518, L2BCAN1_00563, L2BCAN1_00573, MetaCyc_GJU4_531_MONOMER, L2BCAN1_00131, MetaCyc_GJU4_132_MONOMER, L2BCAN1_00223, MetaCyc_GJU4_229_MONOMER, L2BCAN1_00800, MetaCyc_GJU4_799_MONOMER, L2BCAN1_00032, MetaCyc_GJU4_31_MONOMER, L2BCAN1_00636, L2BCAN1_00310, L2BCAN1_00311, L2BCAN1_00312, L2BCAN1_00313, L2BCAN1_00314, L2BCAN1_00317, MetaCyc_GJU4_935_MONOMER, MetaCyc_GJU4_641_MONOMER, L2BCAN1_00824